# Nicotinate and nicotinamide metabolism - Streptococcus dysgalactiae subsp. equisimilis GGS_124
KEGG pathway sds00760
Organism: Streptococcus dysgalactiae subsp. equisimilis GGS_124 (Prokaryotes > Bacteria > Bacilli > Streptococcus)
The steps and any description are KEGG's general ones. This genome's genes are matched to them by orthology.
Class: Metabolism > Metabolism of cofactors and vitamins

Reactions:
Nicotinate D-ribonucleotide <=> Deamino-NAD+. ATP + Nicotinate D-ribonucleotide <=> Diphosphate + Deamino-NAD+ (R03005, EC 2.7.7.18). Catalysed by nicotinate-nucleotide adenylyltransferase: nadD (SDEG_0370).
Deamino-NAD+ => NAD+. ATP + Deamino-NAD+ + Ammonia <=> AMP + Diphosphate + NAD+ (R00189, EC 6.3.1.5). Catalysed by NAD+ synthase: nadE (SDEG_1713).
Succinate semialdehyde => Succinate. Succinate semialdehyde + NAD+ + H2O <=> Succinate + NADH + H+ (R00713, EC 1.2.1.16). Catalysed by succinate-semialdehyde dehydrogenase / glutarate-semialdehyde dehydrogenase: gabD (SDEG_1202).
Succinate semialdehyde => Succinate. Succinate semialdehyde + NADP+ + H2O <=> Succinate + NADPH + H+ (R00714, EC 1.2.1.16, 1.2.1.79). Catalysed by succinate-semialdehyde dehydrogenase / glutarate-semialdehyde dehydrogenase: gabD.
Nicotinate D-ribonucleotide <=> Nicotinate. Nicotinate D-ribonucleotide + Diphosphate + ADP + Orthophosphate <=> Nicotinate + 5-Phospho-alpha-D-ribose 1-diphosphate + ATP + H2O + H+ (R01724, EC 6.3.4.21). Catalysed by nicotinate phosphoribosyltransferase: SDEG_1714.
Nicotinate D-ribonucleoside <=> Nicotinate. Nicotinate D-ribonucleoside + Orthophosphate <=> Nicotinate + alpha-D-Ribose 1-phosphate + H+ (R02295, EC 2.4.2.1). Catalysed by purine-nucleoside phosphorylase: punA (SDEG_1190); purine-nucleoside phosphorylase: deoD2 (SDEG_1189).
NAD+ => Nicotinamide. NAD+ + H2O <=> Nicotinamide + ADP-ribose (R00102, EC 3.2.2.5). Catalysed by NAD+ glycohydrolase: nga (SDEG_2029).
Nicotinamide D-ribonucleotide <=> NAD+. ATP + Nicotinamide D-ribonucleotide <=> Diphosphate + NAD+ (R00137, EC 2.7.7.18). Catalysed by nicotinate-nucleotide adenylyltransferase: nadD.
NAD+ => NADP+. ATP + NAD+ <=> ADP + NADP+ (R00104, EC 2.7.1.23). Catalysed by NAD+ kinase: ppnK (SDEG_0887).
Nicotinamide-beta-riboside <=> Nicotinamide. Nicotinamide-beta-riboside + Orthophosphate <=> Nicotinamide + alpha-D-Ribose 1-phosphate (R02294, EC 2.4.2.1). Catalysed by purine-nucleoside phosphorylase: punA; purine-nucleoside phosphorylase: deoD2.
